# De Novo Triacylglycerol Biosynthesis TG(10:0/i-18:0/19:0) (SMP0158946, PW160615)

Organism: Bos taurus
Category: Metabolite Pathway / Metabolic
Propagated by homology from SMP0032243

## Reactions among these elements
1. Dihydroxyacetone phosphate + NADH => Glycerol 3-phosphate + NAD; enzyme: Glycerol-3-phosphate dehydrogenase [NAD(+)], cytoplasmic (GPD1)
2. Decanoyl-CoA + Glycerol 3-phosphate => Coenzyme A + LysoPA(10:0/0:0); enzyme: Glycerol-3-phosphate acyltransferase (GNPAT), glycerol-3-phosphate acyltransferase
3. LysoPA(10:0/0:0) + Isooctadecanoyl-CoA => Coenzyme A + PA(10:0/i-18:0); enzyme: 1-Acyl-sn-glycerol-3-phosphate acyltransferase (AGPAT1)
4. PA(10:0/i-18:0) + Water => DG(10:0/i-18:0/0:0) + Phosphate; enzyme: Phosphatidate phosphatase
5. DG(10:0/i-18:0/0:0) + Nonadecanoyl-CoA => TG(10:0/i-18:0/19:0) + Coenzyme A; enzyme: Diacylglycerol O-acyltransferase

## Proteins
Glycerol-3-phosphate dehydrogenase [NAD(+)], cytoplasmic (GPD1, Q5EA88)

## Metabolites
Coenzyme A; Decanoyl-CoA; DG(10:0/i-18:0/0:0); Dihydroxyacetone phosphate; Glycerol 3-phosphate; Hydrogen Ion; Isooctadecanoyl-CoA; LysoPA(10:0/0:0); NAD; NADH; Nonadecanoyl-CoA; PA(10:0/i-18:0); Phosphate; TG(10:0/i-18:0/19:0); Water

## Summary
A triglyceride (TG, triacylglycerol, TAG, or triacylglyceride) is an ester derived from glycerol and three fatty acids. Triglycerides are the main constituents of body fat in humans and other animals, as well as vegetable fat. They are also present in the blood to enable the bidirectional transference of adipose fat and blood glucose from the liver, and are a major component of human skin oils. (Wikipedia) De novo biosynthesis of triglycerides is also known as the phosphatidic acid pathway, and it is mainly associated with the liver and adipose tissue. All membrane-localized enzymes are coloured dark green in the image. First, dihydroxyacetone phosphate (or glycerone phosphate) from glycolysis is used by the cytosolic enzyme glycerol-3-phosphate dehydrogenase [NAD(+)] to synthesize sn-glycerol 3-phosphate. Second, the mitochondrial outer membrane enzyme glycerol-3-phosphate acyltransferase esterifies an acyl-group to the sn-1 position of sn-glycerol 3-phosphate to form 1-acyl-sn-glycerol 3-phosphate (lysophosphatidic acid or LPA). The next three steps are localized to the endoplasmic reticulum membrane. The enzyme 1-acyl-sn-glycerol-3-phosphate acyltransferase converts LPA into phosphatidic acid (1,2-diacyl-sn-glycerol 3-phosphate) by esterifying an acyl-group to the sn-2 position of the glycerol backbone. Next, magnesium-dependent phosphatidate phosphatase catalyzes the conversion of phosphatidic acid into diacylglycerol. Last, the enzyme diacylglycerol O-acyltransferase synthesizes triacylglycerol from diacylglycerol and a fatty acyl-CoA.

## References
PMID 16305752, PMID 16276094, PMID 11860120, PMID 19393038, PMID 11827942, PMID 12077321